Methane metabolism in an organism or community that the file does not name
Subsystem of 2014_08_21_two_models (marichards/methanococcus), a genome-scale metabolic model of an organism or community that the file does not name. It holds 15 reactions and 28 genes.
The model file names no subsystems; reactions are grouped by the subsystem or pathway that their identifiers have in BiGG, VMH, KEGG or MetaCyc, so a group may be only a fragment of its pathway.

1. (2R)-O-phospho-3-sulfolactate sulfo-lyase, EC 4.4.1.19
   Sulfite + Phosphoenolpyruvate → 2R-Phosphosulfolactate  (cytosol)
   Genes: mmp0273

2. (R)-2-phospho-3-sulfolactate phosphohydrolase, EC 3.1.3.71
   H2O + 2R-Phosphosulfolactate → H + Phosphate + (2R)-3-sulfolactate  (cytosol)
   Genes: mmp0161

3. D-Fructose-1,6-bisphosphate D-glyceraldehyde-3-phosphate-lyase, EC 4.1.2.13
   D-fructose-1_6-bisphosphate ⇌ Glycerone-phosphate + Glyceraldehyde3-phosphate  (cytosol)
   Genes: mmp0293

4. D-Fructose-1,6-bisphosphate 1-phosphohydrolase, EC 3.1.3.11
   H2O + D-fructose-1_6-bisphosphate ⇌ H + Phosphate + D-fructose-6-phosphate  (cytosol)
   Genes: mmp0317

5. rxn03899, EC 1.14.13.148, 1.14.13.8
   H2O + NAD + CH33NO → NADH + O2 + CH33N  (cytosol)

6. sulfopyruvate carboxy-lyase, EC 4.1.1.79
   H + 3-sulfopyruvate → CO2 + sulfoacetaldehyde  (cytosol)
   Genes: mmp0411 or mmp1689

7. 5-Methyl-5,6,7,8-tetrahydromethanopterin:2-mercaptoethanesulfonate, EC 2.1.1.86
   5-Methyl-H4MPT [cytosol] + CoM [cytosol] + 2 Na [cytosol] ⇌ Methyl_CoM [cytosol] + H4MPT [cytosol] + 2 Na [extracellular space]
   Genes: mmp1565 or (mmp1564 or mmp1565) or mmp1567 or mmp1563 or mmp1562 or mmp1566 or mmp1560 or mmp1561

8. Formylmethanofuran:5,6,7,8-tetrahydromethanopterin, EC 2.3.1.101
   Methanofuran + 5-Formyl-H4MPT ⇌ H + H4MPT + Formylmethanofuran  (cytosol)
   Genes: mmp1609

9. 2-(Methylthio)ethanesulfonate:N-(7-thioheptanoyl)-3-O-, EC 2.8.4.1
   Methyl_CoM + HTP ⇌ CoM-S-S-CoB + EX_Methane  (cytosol)
   Genes: mmp1555 or mmp1559 or mmp1558

10. Coenzyme B:coenzyme M:methanophenazine oxidoreductase, EC 1.8.98.1
   CoM-S-S-CoB + Dihydromethanophenazine → CoM + Methanophenazine + HTP  (cytosol)

11. Hydrogen:(acceptor) oxidoreductase, EC 1.12.98.1
   H2 + Coenzyme_F420 ⇌ Reduced_coenzyme_F420  (cytosol)
   Genes: mmp0820 or mmp1385 or mmp0817 or mmp0818 or mmp1384 or mmp1382

12. 5,10-Methylenetetrahydromethanopterin:coenzyme-F420 oxidoreductase, EC 1.5.98.2, 1.5.99.11
   Reduced_coenzyme_F420 + 5_10-Methylenetetrahydromethanopterin ⇌ 5-Methyl-H4MPT + Coenzyme_F420  (cytosol)
   Genes: mmp0058

13. 5,10-Methylenetetrahydromethanopterin:coenzyme-F420 oxidoreductase, EC 1.12.98.2, 1.5.98.1, 1.5.99.9
   H + Coenzyme_F420 + 5_10-Methylenetetrahydromethanopterin ⇌ Reduced_coenzyme_F420 + 5_10-Methenyltetrahydromethanopterin  (cytosol)
   Genes: mmp0372

14. 5,10-Methenyltetrahydromethanopterin 10-hydrolase (decyclizing), EC 3.5.4.27
   H2O + 5_10-Methenyltetrahydromethanopterin ⇌ H + 5-Formyl-H4MPT  (cytosol)
   Genes: mmp1191

15. Hydrogen:5,10-methenyltetrahydromethanopterin oxidoreductase, EC 1.12.98.2
   H2 + 5_10-Methenyltetrahydromethanopterin ⇌ H + 5_10-Methylenetetrahydromethanopterin  (cytosol)
   Genes: mmp0127

Genes: mmp0273, mmp0293, mmp1565, mmp1564, mmp1567, mmp1563, mmp1562, mmp1566, mmp1560, mmp1561, mmp0820, mmp1385, mmp0817, mmp0818, mmp1384, mmp1382, mmp0058, mmp1555, mmp1559, mmp1558, mmp0317, mmp1191, mmp0372, mmp1609, mmp0411, mmp1689, mmp0161, mmp0127